Holdemania filiformis VPI J1-31B-1, DSM 12042 (opencobra/cobratoolbox): Fatty acid synthesis
Organism: Holdemania filiformis
37 reactions and 7 genes.

1. 3-oxoacyl-[acyl-carrier-protein] reductase (n-C10:0) (3OAR100), EC 1.1.1.100, 2.3.1.-, 2.3.1.85
   3-Oxodecanoyl-[acyl-carrier protein] + H+ + NADPH <=> (R)-3-Hydroxydecanoyl-[acyl-carrier protein] + NADP+  (cytosol)
   Genes: 545696.5.peg.1430 or 545696.5.peg.1609 or 545696.5.peg.2606 or 545696.5.peg.3175 or 545696.5.peg.665

2. 10-methyl-3-oxo-undecanoyl-ACPNADP+ oxidoreductase (3OAR10M11)
   10-methyl-3-oxo-undecanoyl-ACP + H+ + NADPH <=> 10-methyl-3-hydroxy-undecanoyl-ACP + NADP+  (cytosol)
   Genes: 545696.5.peg.1430 or 545696.5.peg.1609 or 545696.5.peg.2606 or 545696.5.peg.3175 or 545696.5.peg.665

3. 10-methyl-3-oxo-dodecanoyl-ACPNADP+ oxidoreductase (3OAR10M12)
   10-methyl-3-oxo-dodecanoyl-ACP + H+ + NADPH <=> 10-methyl-3-hydroxy-dodecanoyl-ACP + NADP+  (cytosol)
   Genes: 545696.5.peg.1430 or 545696.5.peg.1609 or 545696.5.peg.2606 or 545696.5.peg.3175 or 545696.5.peg.665

4. 11-methyl-3-oxo-dodecanoyl-ACPNADP+ oxidoreductase (3OAR11M12)
   11-methyl-3-oxo-dodecanoyl-ACP + H+ + NADPH <=> 11-methyl-3-hydroxy-dodecanoyl-ACP + NADP+  (cytosol)
   Genes: 545696.5.peg.1430 or 545696.5.peg.1609 or 545696.5.peg.2606 or 545696.5.peg.3175 or 545696.5.peg.665

5. 3-oxoacyl-[acyl-carrier-protein] reductase (n-C12:0) (3OAR120), EC 1.1.1.100, 2.3.1.-, 2.3.1.85
   3-Oxododecanoyl-[acyl-carrier protein] + H+ + NADPH <=> (R)-3-Hydroxydodecanoyl-[acyl-carrier protein] + NADP+  (cytosol)
   Genes: 545696.5.peg.1430 or 545696.5.peg.1609 or 545696.5.peg.2606 or 545696.5.peg.3175 or 545696.5.peg.665

6. 12-methyl-3-oxo-tridecanoyl-ACPNADP+ oxidoreductase (3OAR12M13)
   12-methyl-3-oxo-tridecanoyl-ACP + H+ + NADPH <=> 12-methyl-3-hydroxy-tridecanoyl-ACP + NADP+  (cytosol)
   Genes: 545696.5.peg.1430 or 545696.5.peg.1609 or 545696.5.peg.2606 or 545696.5.peg.3175 or 545696.5.peg.665

7. 12-methyl-3-oxo-tetra-decanoyl-ACPNADP+ oxidoreductase (3OAR12M14)
   12-methyl-3-oxo-tetra-decanoyl-ACP + H+ + NADPH <=> 12-methyl-3-hydroxy-tetra-decanoyl-ACP + NADP+  (cytosol)
   Genes: 545696.5.peg.1430 or 545696.5.peg.1609 or 545696.5.peg.2606 or 545696.5.peg.3175 or 545696.5.peg.665

8. 13-methyl-3-oxo-tetra-decanoyl-ACPNADP+ oxidoreductase (3OAR13M14)
   13-methyl-3-oxo-tetra-decanoyl-ACP + H+ + NADPH <=> 13-methyl-3-hydroxy-tetra-decanoyl-ACP + NADP+  (cytosol)
   Genes: 545696.5.peg.1430 or 545696.5.peg.1609 or 545696.5.peg.2606 or 545696.5.peg.3175 or 545696.5.peg.665

9. 3-oxoacyl-[acyl-carrier-protein] reductase (n-C14:0) (3OAR140), EC 1.1.1.100, 2.3.1.-, 2.3.1.85
   3-Oxotetradecanoyl-[acyl-carrier protein] + H+ + NADPH <=> (R)-3-Hydroxytetradecanoyl-[acyl-carrier protein] + NADP+  (cytosol)
   Genes: 545696.5.peg.1430 or 545696.5.peg.1609 or 545696.5.peg.2606 or 545696.5.peg.3175 or 545696.5.peg.665

10. 14-methyl-3-oxo-pentadecanoyl-ACPNADP+ oxidoreductase (3OAR14M15)
   14-methyl-3-oxo-pentadecanoyl-ACP + H+ + NADPH <=> 14-methyl-3-hydroxy-pentadecanoyl-ACP + NADP+  (cytosol)
   Genes: 545696.5.peg.1430 or 545696.5.peg.1609 or 545696.5.peg.2606 or 545696.5.peg.3175 or 545696.5.peg.665

11. 14-methyl-3-oxo-hexa-decanoyl-ACPNADP+ oxidoreductase (3OAR14M16)
   14-methyl-3-oxo-hexa-decanoyl-ACP + H+ + NADPH <=> 14-methyl-3-hydroxy-hexa-decanoyl-ACP + NADP+  (cytosol)
   Genes: 545696.5.peg.1430 or 545696.5.peg.1609 or 545696.5.peg.2606 or 545696.5.peg.3175 or 545696.5.peg.665

12. 15-methyl-3-oxo-hexa-decanoyl-ACPNADP+ oxidoreductase (3OAR15M16)
   15-methyl-3-oxo-hexa-decanoyl-ACP + H+ + NADPH <=> 15-methyl-3-hydroxy-hexa-decanoyl-ACP + NADP+  (cytosol)
   Genes: 545696.5.peg.1430 or 545696.5.peg.1609 or 545696.5.peg.2606 or 545696.5.peg.3175 or 545696.5.peg.665

13. 3-oxoacyl-[acyl-carrier-protein] reductase (n-C16:0) (3OAR160), EC 1.1.1.100, 2.3.1.-, 2.3.1.85
   3-Oxohexadecanoyl-[acyl-carrier protein] + H+ + NADPH <=> R-3-hydroxypalmitoyl-[acyl-carrier protein] + NADP+  (cytosol)
   Genes: 545696.5.peg.1430 or 545696.5.peg.1609 or 545696.5.peg.2606 or 545696.5.peg.3175 or 545696.5.peg.665

14. 3-oxoacyl-[acyl-carrier-protein] reductase (n-C18:0) (3OAR180), EC 1.1.1.100
   3-Oxooctadecanoyl-[acyl-carrier protein] + H+ + NADPH <=> (R)-3-Hydroxyoctadecanoyl-[acyl-carrier protein] + NADP+  (cytosol)
   Genes: 545696.5.peg.1430 or 545696.5.peg.1609 or 545696.5.peg.2606 or 545696.5.peg.3175 or 545696.5.peg.665

15. 3-oxoacyl-[acyl-carrier-protein] reductase (n-C4:0) (3OAR40), EC 1.1.1.100
   Acetoacetyl-ACP + H+ + NADPH <=> (3R)-3-Hydroxyacyl-[acyl-carrier protein] + NADP+  (cytosol)
   Genes: 545696.5.peg.1430 or 545696.5.peg.1609 or 545696.5.peg.2606 or 545696.5.peg.3175 or 545696.5.peg.665

16. 4-methyl-3-oxo-pentanoyl-ACPNADP+ oxidoreductase (3OAR4M5)
   4-methyl-3-oxo-pentanoyl-ACP + H+ + NADPH <=> 4-methyl-3-hydroxy-pentanoyl-ACP + NADP+  (cytosol)
   Genes: 545696.5.peg.1430 or 545696.5.peg.1609 or 545696.5.peg.2606 or 545696.5.peg.3175 or 545696.5.peg.665

17. 4-methyl-3-oxo-hexanoyl-ACPNADP+ oxidoreductase (3OAR4M6)
   4-methyl-3-oxo-hexanoyl-ACP + H+ + NADPH <=> 4-methyl-3-hydroxy-hexanoyl-ACP + NADP+  (cytosol)
   Genes: 545696.5.peg.1430 or 545696.5.peg.1609 or 545696.5.peg.2606 or 545696.5.peg.3175 or 545696.5.peg.665

18. 5-methyl-3-oxo-hexanoyl-ACPNADP+ oxidoreductase (3OAR5M6)
   5-methyl-3-oxo-hexanoyl-ACP + H+ + NADPH <=> 5-methyl-3-hydroxy-hexanoyl-ACP + NADP+  (cytosol)
   Genes: 545696.5.peg.1430 or 545696.5.peg.1609 or 545696.5.peg.2606 or 545696.5.peg.3175 or 545696.5.peg.665

19. 3-oxoacyl-[acyl-carrier-protein] reductase (n-C6:0) (3OAR60), EC 1.1.1.100, 2.3.1.-, 2.3.1.85
   3-Oxohexanoyl-[acyl-carrier protein] + H+ + NADPH <=> (R)-3-Hydroxyhexanoyl-[acyl-carrier protein] + NADP+  (cytosol)
   Genes: 545696.5.peg.1430 or 545696.5.peg.1609 or 545696.5.peg.2606 or 545696.5.peg.3175 or 545696.5.peg.665

20. 6-methyl-3-oxo-heptanoyl-ACPNADP+ oxidoreductase (3OAR6M7)
   6-methyl-3-oxo-heptanoyl-ACP + H+ + NADPH <=> 6-methyl-3-hydroxy-heptanoyl-ACP + NADP+  (cytosol)
   Genes: 545696.5.peg.1430 or 545696.5.peg.1609 or 545696.5.peg.2606 or 545696.5.peg.3175 or 545696.5.peg.665

21. 6-methyl-3-oxo-octanoyl-ACPNADP+ oxidoreductase (3OAR6M8)
   6-methyl-3-oxo-octanoyl-ACP + H+ + NADPH <=> 6-methyl-3-hydroxy-octanoyl-ACP + NADP+  (cytosol)
   Genes: 545696.5.peg.1430 or 545696.5.peg.1609 or 545696.5.peg.2606 or 545696.5.peg.3175 or 545696.5.peg.665

22. 7-methyl-3-oxo-octanoyl-ACPNADP+ oxidoreductase (3OAR7M8)
   7-methyl-3-oxo-octanoyl-ACP + H+ + NADPH <=> 7-methyl-3-hydroxy-octanoyl-ACP + NADP+  (cytosol)
   Genes: 545696.5.peg.1430 or 545696.5.peg.1609 or 545696.5.peg.2606 or 545696.5.peg.3175 or 545696.5.peg.665

23. 3-oxoacyl-[acyl-carrier-protein] reductase (n-C8:0) (3OAR80), EC 1.1.1.100, 2.3.1.-, 2.3.1.85
   3-Oxooctanoyl-[acyl-carrier protein] + H+ + NADPH <=> (R)-3-Hydroxyoctanoyl-[acyl-carrier protein] + NADP+  (cytosol)
   Genes: 545696.5.peg.1430 or 545696.5.peg.1609 or 545696.5.peg.2606 or 545696.5.peg.3175 or 545696.5.peg.665

24. 8-methyl-3-oxo-decanoyl-ACPNADP+ oxidoreductase (3OAR8M10)
   8-methyl-3-oxo-decanoyl-ACP + H+ + NADPH <=> 8-methyl-3-hydroxy-decanoyl-ACP + NADP+  (cytosol)
   Genes: 545696.5.peg.1430 or 545696.5.peg.1609 or 545696.5.peg.2606 or 545696.5.peg.3175 or 545696.5.peg.665

25. 8-methyl-3-oxo-nonanoyl-ACPNADP+ oxidoreductase (3OAR8M9)
   8-methyl-3-oxo-nonanoyl-ACP + H+ + NADPH <=> 8-methyl-3-hydroxy-nonanoyl-ACP + NADP+  (cytosol)
   Genes: 545696.5.peg.1430 or 545696.5.peg.1609 or 545696.5.peg.2606 or 545696.5.peg.3175 or 545696.5.peg.665

26. 9-methyl-3-oxo-decanoyl-ACPNADP+ oxidoreductase (3OAR9M10)
   9-methyl-3-oxo-decanoyl-ACP + H+ + NADPH <=> 9-methyl-3-hydroxy-decanoyl-ACP + NADP+  (cytosol)
   Genes: 545696.5.peg.1430 or 545696.5.peg.1609 or 545696.5.peg.2606 or 545696.5.peg.3175 or 545696.5.peg.665

27. fatty-acid--CoA ligase (tetradecanoate) (FACOAL140)
   ATP + CoA + tetradecanoate (n-C14:0) <=> AMP + Diphosphate + Tetradecanoyl-CoA (n-C14:0CoA)  (cytosol)
   Genes: 545696.5.peg.1777 or 545696.5.peg.1780

28. fatty-acid--CoA ligase (hexadecanoate) (FACOAL160), EC 6.2.1.3
   ATP + CoA + Hexadecanoate (n-C16:0) <=> AMP + Palmitoyl-CoA (n-C16:0CoA) + Diphosphate  (cytosol)
   Genes: 545696.5.peg.1777 or 545696.5.peg.1780

29. Fatty-Acid- Coenzyme A Ligase (Hexadecenoate) (FACOAL161)
   ATP + CoA + Hexadecenoate (n-C16:1) <=> AMP + Hexadecenoyl-CoA (n-C16:1CoA) + Diphosphate  (cytosol)
   Genes: 545696.5.peg.1777 or 545696.5.peg.1780

30. fatty-acid--CoA ligase (octadecanoate) (FACOAL180), EC 6.2.1.3
   ATP + CoA + octadecanoate (n-C18:0) <=> AMP + Diphosphate + Stearoyl-CoA (n-C18:0CoA)  (cytosol)
   Genes: 545696.5.peg.1777 or 545696.5.peg.1780

31. fatty-acid--CoA ligase (octadecenoate) (FACOAL181)
   ATP + CoA + octadecenoate (n-C18:1) <=> AMP + Octadecenoyl-CoA (n-C18:1CoA) + Diphosphate  (cytosol)
   Genes: 545696.5.peg.1777 or 545696.5.peg.1780

32. fatty-acid--CoA ligase (ANTEISO15) (FACOALAI15)
   ATP + CoA + Fatty acid (Anteiso-C15:0) <=> fa4coa,Anteiso-C15:0 CoA Anteisopentadecanoyl-CoA + AMP + Diphosphate  (cytosol)
   Genes: 545696.5.peg.1777 or 545696.5.peg.1780

33. fatty-acid--CoA ligase (ANTEISO17) (FACOALAI17)
   ATP + CoA + Fatty acid (Anteiso-C17:0) <=> fa12coa,Anteiso-C17:0 CoA Anteisoheptadecanoyl-CoA + AMP + Diphosphate  (cytosol)
   Genes: 545696.5.peg.1777 or 545696.5.peg.1780

34. fatty-acid--CoA ligase (ISO14) (FACOALI14)
   ATP + CoA + Fatty acid (Iso-C14:0) <=> AMP + fa1coa,Iso-C14:0 CoA Isotetradecanoyl-CoA + Diphosphate  (cytosol)
   Genes: 545696.5.peg.1777 or 545696.5.peg.1780

35. fatty-acid--CoA ligase (ISO15) (FACOALI15)
   ATP + CoA + Fatty acid (Iso-C15:0) <=> AMP + fa3coa,Iso-C15:0 CoA Isopentadecanoyl-CoA + Diphosphate  (cytosol)
   Genes: 545696.5.peg.1777 or 545696.5.peg.1780

36. fatty-acid--CoA ligase (ISO16) (FACOALI16)
   ATP + CoA + Fatty acid (iso-C16:0) <=> AMP + fa6coa,Iso-C16:0 CoA Isohexadecanoyl-CoA + Diphosphate  (cytosol)
   Genes: 545696.5.peg.1777 or 545696.5.peg.1780

37. fatty-acid--CoA ligase (ISO17) (FACOALI17)
   ATP + CoA + Fatty acid (Iso-C17:0) <=> AMP + fa11coa, Iso-C17:0 CoA Isoheptadecanoyl-CoA + Diphosphate  (cytosol)
   Genes: 545696.5.peg.1777 or 545696.5.peg.1780